bin5.mdl (vicru93/Community-scale-metabolic-modelling-in-AD): Transport, extracellular
Organism: an organism or community that the file does not name
10 reactions and 2 genes.
The model file names no subsystems; reactions are grouped by the subsystem or pathway that their identifiers have in BiGG, VMH, KEGG or MetaCyc, so a group may be only a fragment of its pathway.

1. Guanosine ion-coupled transport
   H+ [extracellular space] + Guanosine [extracellular space] ⇌ H+ [cytosol] + Guanosine [cytosol]
   Genes: bin5_SPAdes_re-assembly_contigs.fa_assembly.RAST.CDS.1821 and bin5_SPAdes_re-assembly_contigs.fa_assembly.RAST.CDS.1821_mRNA

2. adenine transport in via proton symport
   H+ [extracellular space] + Adenine [extracellular space] ⇌ H+ [cytosol] + Adenine [cytosol]
   Genes: bin5_SPAdes_re-assembly_contigs.fa_assembly.RAST.CDS.1821 and bin5_SPAdes_re-assembly_contigs.fa_assembly.RAST.CDS.1821_mRNA

3. deoxyinosine transport in via proton symport (periplasm)
   H+ [extracellular space] + Deoxyinosine [extracellular space] ⇌ H+ [cytosol] + Deoxyinosine [cytosol]
   Genes: bin5_SPAdes_re-assembly_contigs.fa_assembly.RAST.CDS.1821 and bin5_SPAdes_re-assembly_contigs.fa_assembly.RAST.CDS.1821_mRNA

4. pyruvate reversible transport via proton symport
   Pyruvate [extracellular space] + H+ [extracellular space] ⇌ Pyruvate [cytosol] + H+ [cytosol]

5. Ammonia transport via diffusion
   NH3 [extracellular space] ⇌ NH3 [cytosol]

6. Methanol diffusion
   Methanol [extracellular space] ⇌ Methanol [cytosol]

7. h2s transport (periplasm)
   H2S [cytosol] ⇌ H2S [extracellular space]

8. sulfite transport via diffusion (extracellular to periplasm)
   Sulfite [cytosol] ⇌ Sulfite [extracellular space]

9. calcium transport in/out via proton antiporter, EC 2.A.19.-.-
   Ca2+ [extracellular space] + H+ [cytosol] → Ca2+ [cytosol] + H+ [extracellular space]

10. Thiamine transporter
   H+ [extracellular space] + Thiamin [extracellular space] → Thiamin [cytosol] + H+ [cytosol]

Genes: bin5_SPAdes_re-assembly_contigs.fa_assembly.RAST.CDS.1821, bin5_SPAdes_re-assembly_contigs.fa_assembly.RAST.CDS.1821_mRNA